AGORA2 Photorhabdus luminescens NBAII H75HRPL105: Reactions with no subsystem
Organism: Photorhabdus luminescens NBAII H75HRPL105
1 reaction.

1. bio1
   0.0079397 10-Formyltetrahydrofolate + 0.0079397 2-Demethylmenaquinone 8 + 0.0079397 5-Methyltetrahydrofolate + 0.0079397 acyl carrier protein + 0.0018061 Peptidoglycan polymer (n subunits) + 0.0079397 Adenosylcobalamin + 0.26756 L-alanine + 0.0079397 S-Adenosyl-L-methionine + 0.1934 L-arginine + 0.14833 L-asparagine + 0.14833 L-aspartate + 41.2914 ATP + 0.0079397 calcium(2+) + 0.0079397 Chloride + 0.0085871 cardiolipin (tetraoctadecanoyl, n-C18:0) + 0.0085871 cardiolipin (14-methyl-hexadecanoyl, anteiso-C17) + 0.0085871 cardiolipin (15-methyl-hexadecanoyl, iso-C17) + 0.0079397 Coenzyme A + 0.0079397 Co2+ + 0.025039 core oligosaccharide lipid A + 0.026124 CTP + 0.0079397 Cu2+ + 0.056954 L-cysteine + 0.015453 dATP + 0.011422 dCTP + 0.011422 dGTP + DNA replication + 0.015453 dTTP + 0.0079397 Flavin adenine dinucleotide oxidized + 0.0079397 Fe2+ + 0.0079397 Fe3+ + 0.261 L-glutamine + 0.261 L-glutamate + 0.40933 Glycine + 0.0079397 Reduced glutathione + 0.042403 GTP + 41.257 proton + 0.081948 L-histidine + 0.27043 L-isoleucine + 0.0079397 potassium + 0.02504 KDO(2)-lipid IV(A) with laurate + 0.34746 L-leucine + 0.3237 L-lysine + 0.1135 L-methionine + 0.0079397 magnesium + 0.0079397 Mn2+ + 0.0079397 Menaquinone 8 + 0.0079397 Nicotinamide adenine dinucleotide + 0.0079397 Nicotinamide adenine dinucleotide phosphate + 0.0085871 phosphatidylethanolamine (dioctadecanoyl, n-C18:0) + 0.0085871 Phosphatidylethanolamine (14-methyl-hexadecanoyl, anteiso-C17) + 0.0085871 Phosphatidylethanolamine (15-methyl-hexadecanoyl, iso-C17) + 0.0085871 Phosphatidylglycerol (dioctadecanoyl, n-C18:0) + 0.0085871 Phosphatidylglycerol (14-methyl-hexadecanoyl, anteiso-C17) + 0.0085871 Phosphatidylglycerol (15-methyl-hexadecanoyl, iso-C17) + 0.17619 L-phenylalanine + 0.0079397 Protoheme + 0.16103 L-proline + Protein biosynthesis + 0.0079397 Putrescine + 0.0079397 Pyridoxal 5-phosphate + 0.0079397 Ubiquinone-8 + 0.0079397 Riboflavin + RNA transcription + 0.21675 L-serine + 0.0079397 Siroheme + 0.0079397 sulfate + 0.0079397 Spermidine + 0.0079397 5,6,7,8-Tetrahydrofolate + 0.0079397 Thiamine diphosphate + 0.18684 L-threonine + 0.054496 L-tryptophan + 0.11104 L-tyrosine + 0.0018061 Undecaprenyl diphosphate + 0.028225 UTP + 0.30772 L-valine + 0.0079397 Zinc -> 0.0072242 Peptidoglycan polymer (n-1 subunits) + 41.257 ADP + 0.0079397 apoprotein + Produced biomass + 0.0079397 Cobinamide + 0.0079397 5,6-Dimethylbenzimidazole + 45.354 Water + 41.2491 hydrogenphosphate + 0.1849 Diphosphate  (cytoplasm)